Cardiolipin Biosynthesis CL(8:0/10:0/22:0/25:0) (SMP0670318)

Organism: Rattus norvegicus
Category: Metabolite Pathway / Metabolic
Propagated by homology from SMP0228312

Summary
Cardiolipin (CL) is an important component of the inner mitochondrial membrane where it constitutes about 20% of the total lipid composition. It is essential for the optimal function of numerous enzymes that are involved in mitochondrial energy metabolism (Wikipedia). Cardiolipin biosynthesis occurs mainly in the mitochondria, but there also exists an alternative synthesis route for CDP-diacylglycerol that takes place in the endoplasmic reticulum. This second route may supplement this pathway. All membrane-localized enzymes are coloured dark green in the image. First, dihydroxyacetone phosphate (or glycerone phosphate) from glycolysis is used by the cytosolic enzyme glycerol-3-phosphate dehydrogenase [NAD(+)] to synthesize sn-glycerol 3-phosphate. Second, the mitochondrial outer membrane enzyme glycerol-3-phosphate acyltransferase esterifies an acyl-group to the sn-1 position of sn-glycerol 3-phosphate to form 1-acyl-sn-glycerol 3-phosphate (lysophosphatidic acid or LPA). Third, the enzyme 1-acyl-sn-glycerol-3-phosphate acyltransferase converts LPA into phosphatidic acid (PA or 1,2-diacyl-sn-glycerol 3-phosphate) by esterifying an acyl-group to the sn-2 position of the glycerol backbone. PA is then transferred to the inner mitochondrial membrane to continue cardiolipin synthesis. Fourth, magnesium-dependent phosphatidate cytidylyltransferase catalyzes the conversion of PA into CDP-diacylglycerol. Fifth, CDP-diacylglycerol--glycerol-3-phosphate 3-phosphatidyltransferase synthesizes phosphatidylglycerophosphate (PGP). Sixth, phosphatidylglycerophosphatase and protein-tyrosine phosphatase dephosphorylates PGP to form phosphatidylglycerol (PG). Last, cardiolipin synthase catalyzes the synthesis of cardiolipin by transferring a phosphatidyl group from a second CDP-diacylglycerol to PG. It requires a divalent metal cation cofactor.

References
PMID 15057822, PMID 22673903, PMID 15489334, PMID 15632090